AGORA2 Alloscardovia omnicolens DSM 21503: genome-scale metabolic model of Alloscardovia omnicolens DSM 21503 (version 2.01)
AGORA2 reconstructs the metabolism of human-associated microbes: drafts from KBase/ModelSEED refined with the DEMETER pipeline (Heinken et al. 2023, PMID 36658342).

The model has 804 reactions, 790 metabolites and 466 genes. Metabolites by compartment: cytosol 704, extracellular space 86.

Subsystems (reactions, genes):
- Glycerophospholipid metabolism: 113, 8
- Exchange/demand reaction: 96, 102
- Transport, extracellular: 90, 57
- Fatty acid synthesis: 59, 3
- Cell wall biosynthesis: 35, 13
- Nucleotide interconversion: 32, 20
- Valine, leucine, and isoleucine metabolism: 20, 10
- Folate metabolism: 19, 11
- Pentose phosphate pathway: 19, 16
- Glycolysis/gluconeogenesis: 18, 16
- Peptide metabolism: 18, 2
- Methionine and cysteine metabolism: 14, 11
- Glycine, serine, alanine, and threonine metabolism: 14, 14
- Starch and sucrose metabolism: 14, 17
- Ubiquinone and other terpenoid-quinone biosynthesis: 13, 0
- Purine synthesis: 11, 10
- Arginine and proline metabolism: 10, 10
- Pyruvate metabolism: 10, 10
- Aminosugar metabolism: 10, 9
- Histidine metabolism: 10, 10
- Tryptophan metabolism: 9, 8
- Pyrimidine synthesis: 9, 17
- Phenylalanine metabolism: 9, 9
- NAD metabolism: 9, 7
- Vitamin B6 metabolism: 7, 6
- Fatty acid oxidation: 7, 1
- CoA synthesis: 7, 6
- Thiamine metabolism: 7, 6
- Vitamin B12 metabolism: 6, 0
- Citric acid cycle: 6, 4
- Plant polysaccharide degradation: 6, 5
- Lysine metabolism: 6, 5
- Galactose metabolism: 6, 10
- Urea cycle: 5, 3
- Alanine and aspartate metabolism: 5, 5
- Reactions with no subsystem: 5, 7
- Squalene and cholesterol synthesis: 5, 5
- Fructose and mannose metabolism: 5, 5
- Propanoate metabolism: 4, 6
- Nucleotide salvage pathway: 4, 3
- Cholesterol metabolism: 4, 1
- Vitamin B2 metabolism: 4, 5
- Glutamate metabolism: 4, 4
- Inositol phosphate metabolism: 4, 2
- Purine catabolism: 3, 7
- Pentose and glucuronate interconversions: 3, 3
- Terpenoid backbone biosynthesis: 3, 0
- Tyrosine metabolism: 3, 4
- Unassigned: 3, 2
- Glutathione metabolism: 2, 2
- Pyrimidine catabolism: 2, 1
- Nucleotide sugar metabolism: 2, 2
- Lipopolysaccharide biosynthesis: 2, 2
- ROS detoxification: 2, 2
- Biotin metabolism: 1, 1
- Benzoate degradation: 1, 2
- Heme synthesis: 1, 1
- tRNA Charging: 1, 1
- Tetrahydrobiopterin metabolism: 1, 1
- Miscellaneous: 1, 1
- Glyoxylate and dicarboxylate metabolism: 1, 1
- Oxidative phosphorylation: 1, 1
- Lipoate metabolism: 1, 1
- Others: 1, 1
- Sulfur metabolism: 1, 1